Lipid Metabolism in an organism or community that the file does not name
Subsystem of SRR9206286.asm1 (Gibbons-Lab/2021_microbiome_course_data), a genome-scale metabolic model of an organism or community that the file does not name. It holds 11 reactions and 7 genes.
The model file names no subsystems; reactions are grouped by the subsystem or pathway that their identifiers have in BiGG, VMH, KEGG or MetaCyc, so a group may be only a fragment of its pathway.

1. 3-Methyl-2-oxopentanoate:lipoamide oxidoreductase(decarboxylating and acceptor-2-methylpropanoylating) (3M2OPLOXRD), EC 1.2.4.4
   (S)-3-Methyl-2-oxopentanoate + H+ + Lipoamide -> S-(2-Methylbutanoyl)-dihydrolipoamide + CO2  (cytosol)
   Genes: k141_145_30

2. S-2-methylbutanoyl-CoA enzyme N6-dihydrolipoyllysine (BKDC1)
   S-(2-Methylbutanoyl)-dihydrolipoamide + CoA <-> 2-Methylbutanoyl-CoA + Dihydrolipoamide  (cytosol)
   Genes: k141_145_29

3. 2-methylpropanoyl-CoA enzyme N6-dihydrolipoyllysine (AT_MBD2)
   Dihydrolipoamide + Isobutyryl-CoA <-> S-(2-Methylpropanoyl)-dihydrolipoamide + CoA + H+  (cytosol)
   Genes: k141_145_29

4. Alkaline phosphatase (ALKP_1)
   Dihydroxyacetone phosphate + H2O -> Dihydroxyacetone + Phosphate  (cytosol)
   Genes: k141_232_44

5. BKDA2
   3-Methyl-2-oxobutanoate + Lipoamide -> S-(2-Methylpropanoyl)-dihydrolipoamide + CO2  (cytosol)
   Genes: k141_145_30

6. Glycerate kinase (GLYCK_1)
   ATP + (R)-Glycerate -> 3-Phospho-D-glycerate + ADP + H+  (cytosol)
   Genes: k141_72_73

7. Glycerophosphodiester phosphodiesterase (Glycerophosphocholine) (GPDDA1_1)
   Sn-Glycero-3-phosphocholine + H2O -> Choline + Glycerol 3-phosphate + H+  (extracellular space)
   Genes: k141_158_14 or k141_227_3

8. Glycerophosphodiester phosphodiesterase (Glycerophosphoethanolamine) (GPDDA2_1)
   Glycerophosphoglycerol + H2O -> Glycerol 3-phosphate + Glycerol + H+  (extracellular space)
   Genes: k141_158_14 or k141_227_3

9. Glycerophosphodiester phosphodiesterase (Glycerophosphoserine) (GPDDA3_1)
   Glycerophosphoserine + H2O -> Glycerol 3-phosphate + H+ + L-Serine  (extracellular space)
   Genes: k141_158_14 or k141_227_3

10. Glycerophosphodiester phosphodiesterase (Glycerophosphoglycerol) (GPDDA4_1)
   Glycerophosphoglycerol [extracellular space] + H2O [cytosol] -> Glycerol 3-phosphate [cytosol] + Glycerol [cytosol] + H+ [cytosol]
   Genes: k141_158_14 or k141_227_3

11. NAD diphosphatase, peroxisomal (NADDPp_1)
   H2O + NAD+ <-> AMP + NMN + 2 H+  (cytosol)
   Genes: k141_89_122

Genes: k141_145_30, k141_232_44, k141_145_29, k141_72_73, k141_158_14, k141_227_3, k141_89_122